One subsystem of AGORA2 Helicobacter pylori GAM252Bi, a genome-scale metabolic model of Helicobacter pylori GAM252Bi, version 2.01: 15 reactions and 17 genes.
Reactions are grouped by the subsystem they have in other AGORA2 strains.

1. O3-acetyl-L-serine:pyrazole 1-(2-amino-2-carboxyethyl)transferase
   O-Acetyl-L-serine + Pyrazole <-> Acetate + beta-Pyrazol-1-ylalanine + H+  (cytoplasm)
   Genes: WP_001949367.1

2. L-2-amino-3-oxobutanoate decarboxylation (spontaneous), EC 1.1.1.381
   L-2-amino-3-oxobutanoic acid + H+ -> ammonioacetone + CO2  (cytoplasm)
   Genes: HMPREF1413_RS03220
   MetaNetX MNXR68366

3. aspartate kinase, irreversible
   L-aspartate + ATP -> 4-Phospho-L-aspartate + ADP  (cytoplasm)
   Genes: 1159041.3.1548.peg

4. aspartate-semialdehyde dehydrogenase, EC 1.2.1.11
   L-Aspartate 4-semialdehyde + NADP+ + phosphate <-> 4-Phospho-L-aspartate + H+ + NADPH  (cytoplasm)
   Genes: 1159041.3.1227_2.peg
   MetaNetX MNXR832

5. choline dehydrogenase, EC 1.1.1.-, 1.1.1.1
   Choline + NAD+ -> betaine aldehyde + H+ + NADH  (cytoplasm)
   Genes: HMPREF1413_RS05370 or HMPREF1413_RS08850 or WP_025448456.1
   Rhea 33054; KEGG R08557; MetaNetX MNXR96697

6. homoserine dehydrogenase (NADH), EC 1.1.1.3
   L-homoserine + NAD+ <-> L-Aspartate 4-semialdehyde + H+ + NADH  (cytoplasm)
   Genes: 1159041.3.1022.peg
   MetaNetX MNXR3044

7. homoserine dehydrogenase (NADPH), EC 1.1.1.3
   L-homoserine + NADP+ <-> L-Aspartate 4-semialdehyde + H+ + NADPH  (cytoplasm)
   Genes: 1159041.3.1022.peg
   MetaNetX MNXR3045

8. homoserine kinase, EC 2.7.1.39
   ATP + L-homoserine -> ADP + H+ + O-phosphonato-L-homoserine(2-)  (cytoplasm)
   Genes: 1159041.3.698_6.peg
   Rhea 13988; KEGG R01771; MetaNetX MNXR100737

9. Threonine Synthase, EC 4.2.3.1
   H2O + O-phosphonato-L-homoserine(2-) -> phosphate + L-threonine  (cytoplasm)
   Genes: 1159041.3.1416.peg
   KEGG R01466; MetaNetX MNXR104846

10. O-carbamoyl-L-serine ammonia-lyase (decarboxylating; pyruvate-forming)
   H2O + H+ + O-Carbamoyl-L-serine <-> CO2 + 2 Ammonium + Pyruvate  (cytoplasm)
   Genes: WP_001949724.1

11. 3-Phospho-D-glycerateNAD+ 2-oxidoreductase, EC 1.1.1.95
   3-Phospho-D-glycerate + NAD+ <-> 3-phosphonatooxypyruvate(3-) + H+ + NADH  (cytoplasm)
   Genes: 1159041.3.1419.peg or 1159041.3.23.peg
   MetaNetX MNXR4184

12. Phosphoserine Transaminase, EC 2.6.1.52
   3-phosphonatooxypyruvate(3-) + L-glutamate -> 2-Oxoglutarate + O-Phospho-L-serine  (cytoplasm)
   Genes: 1159041.3.145_2.peg
   Rhea 14332; KEGG R04173; MetaNetX MNXR103225

13. Phosphoserine Phosphatase (L-Serine), EC 3.1.3.3
   H2O + O-Phospho-L-serine -> phosphate + L-serine  (cytoplasm)
   Genes: 1159041.3.469_4.peg
   Rhea 21211; KEGG R00582; MetaNetX MNXR103260

14. L-Serine hydro-lyase (adding homocysteine)
   Hydrogen sulfide + L-serine -> L-cysteine + H2O  (cytoplasm)
   Genes: HMPREF1413_RS04130
   MetaNetX MNXR35532

15. Glycine Hydroxymethyltransferase, Reversible, EC 2.1.2.1
   L-serine + 5,6,7,8-Tetrahydrofolate <-> Glycine + H2O + 5,10-Methylenetetrahydrofolate  (cytoplasm)
   Genes: 1159041.3.920.peg
   Rhea 15484; KEGG R00945; MetaNetX MNXR100142

Genes: WP_001949367.1, HMPREF1413_RS03220, 1159041.3.1227_2.peg, 1159041.3.1548.peg, HMPREF1413_RS05370, HMPREF1413_RS08850, WP_025448456.1, HMPREF1413_RS04130, 1159041.3.920.peg, 1159041.3.1022.peg, 1159041.3.698_6.peg, WP_001949724.1, 1159041.3.1419.peg, 1159041.3.23.peg, 1159041.3.145_2.peg, 1159041.3.469_4.peg, 1159041.3.1416.peg

Subsystem: Glycine, serine, alanine, and threonine metabolism